Vitamin B6 metabolism in Helicobacter pylori Hp238
Subsystem of AGORA2 Helicobacter pylori Hp238, a genome-scale metabolic model of Helicobacter pylori Hp238, version 2.01. It holds 6 reactions and 6 genes.
Reactions are grouped by the subsystem they have in other AGORA2 strains.

1. Erythrose 4-phosphate dehydrogenase (E4PD), EC 1.2.1.72
   D-Erythrose 4-phosphate + H2O + NAD+ <-> 4-Phospho-D-erythronate + 2 H+ + NADH  (cytoplasm)
   Genes: Helicobacter_pylori_Hp238__.RAST.CDS.983 or Helicobacter_pylori_Hp238__.RAST.CDS.56

2. pyridoxine 5-phosphate synthase (PDX5PSYN), EC 2.6.99.2
   3-Amino-2-oxopropyl phosphate + 1-deoxy-D-xylulose 5-phosphate -> 2 H2O + H+ + Pyridoxine 5-phosphate + phosphate  (cytoplasm)
   Genes: Helicobacter_pylori_Hp238__.RAST.CDS.1611

3. Pyridoxine biosynthesis glutamine amidotransferase (PLPS), EC 2.4.2.-
   Glyceraldehyde 3-phosphate + L-glutamine + D-ribulose 5-phosphate(2-) -> L-glutamate + 3 H2O + H+ + phosphate + Pyridoxal 5-phosphate  (cytoplasm)

4. O-Phospho-4-hydroxy-L-threonine:2-oxoglutarate aminotransferase (OHPBAT), EC 2.6.1.52
   L-glutamate + 2-Oxo-3-hydroxy-4-phosphobutanoate <-> 2-Oxoglutarate + O-Phospho-4-hydroxy-L-threonine  (cytoplasm)
   Genes: Helicobacter_pylori_Hp238__.RAST.CDS.785

5. 4-Hydroxy-L-threonine synthase (4HTHRS), EC 4.2.3.1
   H2O + O-Phospho-4-hydroxy-L-threonine -> 4-Hydroxy-L-threonine + phosphate  (cytoplasm)
   Genes: Helicobacter_pylori_Hp238__.RAST.CDS.122

6. NAD-dependent threonine 4-phosphate dehydrogenase (PHTHRDH), EC 1.1.1.262
   NAD+ + O-Phospho-4-hydroxy-L-threonine <-> 2-Amino-3-oxo-4-phosphonooxybutyrate + H+ + NADH  (cytoplasm)
   Genes: Helicobacter_pylori_Hp238__.RAST.CDS.1612